Secondary transporters in an organism or community that the file does not name
Subsystem of SRR9219983.asm1 (Gibbons-Lab/2021_microbiome_course_data), a genome-scale metabolic model of an organism or community that the file does not name. It holds 9 reactions and 9 genes.
The model file names no subsystems; reactions are grouped by the subsystem or pathway that their identifiers have in BiGG, VMH, KEGG or MetaCyc, so a group may be only a fragment of its pathway.

- 4-aminobenzoate-glutamate [extracellular space] + H+ [extracellular space] → 4-aminobenzoate-glutamate [cytosol] + H+ [cytosol]. ABG4t2, no gene assigned.
- Cellobiose [extracellular space] + H+ [extracellular space] → Cellobiose [cytosol] + H+ [cytosol]. CELBt2, encoded by k141_34_24.
- 2-Dehydro-3-deoxy-D-gluconate [extracellular space] + H+ [extracellular space] → 2-Dehydro-3-deoxy-D-gluconate [cytosol] + H+ [cytosol]. 2-dehydro-3-deoxy-D-gluconate transport via proton symport, reversible, encoded by k141_109_135 or k141_158_3 or k141_80_25. Rhea 29943, 29944; MetaNetX MNXR138207.
- Beta D-Galactose [extracellular space] + H+ [extracellular space] → Beta D-Galactose [cytosol] + H+ [cytosol]. GALt2_3, encoded by k141_34_24.
- Alpha D-glucose [extracellular space] + H+ [extracellular space] → Alpha D-glucose [cytosol] + H+ [cytosol]. GLCAt2, encoded by k141_34_24.
- H+ [extracellular space] + Sodium [extracellular space] → H+ [cytosol] + Sodium [cytosol]. NAt6, encoded by k141_157_117.
- H+ [extracellular space] + D-Sorbitol [extracellular space] → H+ [cytosol] + D-Sorbitol [cytosol]. D sorbitol transport in via proton symport, encoded by k141_226_101 or k141_34_24. MetaNetX MNXR104291.
- Uracil [extracellular space] + Xanthine [extracellular space] → Uracil [cytosol] + Xanthine [cytosol]. XANt3, encoded by k141_192_56.
- L-Aspartate [extracellular space] + Sodium [extracellular space] → L-Aspartate [cytosol] + Sodium [cytosol]. Major Facilitator(MFS) TCDB:2.A.18.6.3, encoded by k141_148_1 or k141_188_6. MetaNetX MNXR96086.